SRR9221975.asm1 (Gibbons-Lab/2021_microbiome_course_data): NAD Metabolism
Organism: an organism or community that the file does not name
5 reactions and 4 genes.
The model file names no subsystems; reactions are grouped by the subsystem or pathway that their identifiers have in BiGG, VMH, KEGG or MetaCyc, so a group may be only a fragment of its pathway.

- Deamino-NAD+ + H2O => AMP + 2 H+ + Nicotinate D-ribonucleotide in the cytosol. Deamino-NAD+ nucleotidohydrolase (EC 3.6.1.22, 3.6.1.9), encoded by k79_138_7.
- H2O + Nicotinate D-ribonucleotide => Nicotinate D-ribonucleoside + Phosphate in the cytosol. 5'-nucleotidase (EC 3.1.3.-, 3.1.3.5), encoded by k79_146_28.
- ATP + Deamino-NAD+ + L-Glutamine + H2O => AMP + L-Glutamate + H+ + NAD+ + Diphosphate in the cytosol. Nicotinate-mononucleotide adenylyltransferase (EC 6.3.5.1), encoded by k79_126_10.
- H2O + NMN => Phosphate + N Ribosylnicotinamide in the cytosol. Nicotinamide ribonucleotide phosphohydrolase (EC 3.1.3.-, 3.1.3.5), encoded by k79_146_28.
- Phosphate + N Ribosylnicotinamide <=> H+ + Nicotinamide + Alpha-D-Ribose 1-phosphate in the cytosol. Purine nucleoside phosphorylase (EC 2.4.2.1), encoded by k79_92_160.